Gut microbiome atlas model msp_0546: Arginine and proline metabolism
Organism: [Clostridium] sp. CAG:245 & CIM:MAG 941 (metagenomic species pangenome msp_0546)
13 reactions.
The model file names no subsystems; reactions are grouped by the subsystem or pathway that their identifiers have in BiGG, VMH, KEGG or MetaCyc, so a group may be only a fragment of its pathway.

1. N2-Acetyl-L-ornithine:2-oxoglutarate aminotransferase, EC 2.6.1.11
   2-Oxoglutarate + N-Acetylornithine <-> L-Glutamate + 2-Acetamido-5-oxopentanoate  (cytosol)

2. N2-Acetyl-L-ornithine:L-glutamate N-acetyltransferase, EC 2.3.1.35
   L-Glutamate + N-Acetylornithine <-> Ornithine + N-Acetyl-L-glutamate  (cytosol)

3. L-Ornithine carboxy-lyase, EC 4.1.1.17
   Ornithine + H+ -> CO2 + Putrescine  (cytosol)

4. L-Ornithine ammonia-lyase(cyclizing), EC 4.3.1.12
   Ornithine -> NH3 + H+ + L-Proline  (cytosol)

5. Carbamoyl-phosphate:L-ornithine carbamoyltransferase, EC 2.1.3.3
   Ornithine + Carbamoylphosphate -> Phosphate + 2 H+ + Citrulline  (cytosol)

6. L-Arginine,NADPH:oxygen oxidoreductase (nitric-oxide-forming), EC 1.14.13.39
   3 NADPH + 4 O2 + 2 L-Arginine + 3 H+ <-> 4 H2O + 3 NADP + 2 Citrulline + 2 NO  (cytosol)

7. ATP:N-acetyl-L-glutamate 5-phosphotransferase, EC 2.7.2.8
   ATP + H+ + N-Acetyl-L-glutamate <-> ADP + n-acetylglutamyl-phosphate  (cytosol)

8. N-Acetyl-L-glutamate-5-semialdehyde:NADP+ 5-oxidoreductase, EC 1.2.1.38
   NADP + Phosphate + 2-Acetamido-5-oxopentanoate <-> NADPH + n-acetylglutamyl-phosphate  (cytosol)

9. 5-Aminopentanoate:lipoate oxidoreductase (cyclizing), EC 1.4.1.12, 1.21.4.1
   H+ + D-Proline + Dihydrolipoate -> 5-Aminopentanoate + Lipoate  (cytosol)

10. 4-Guanidinobutanamide amidohydrolase, EC 3.5.1.4
   H2O + 4-Guanidinobutanamide -> NH3 + 4-Guanidinobutanoate  (cytosol)

11. N-succinyl-L-glutamate 5-semialdehyde:NAD+ oxidoreductase, EC 1.2.1.71
   H2O + NAD + N-Succinyl-L-glutamate 5-semialdehyde -> NADH + 2 H+ + N-Succinyl-L-glutamate  (cytosol)

12. D-Aspartate:2-oxoglutarate aminotransferase, EC 2.6.1.21
   D-Aspartate + 4-Hydroxy-2-oxoglutarate <-> Oxaloacetate + 4-Hydroxy-L-glutamate  (cytosol)

13. rxn05124, EC 1.4.3.-
   H2O + O2 + gamma-L-Glutamylputrescine -> NH3 + H2O2 + gamma-glutamyl-gamma-butyraldehyde  (cytosol)